Gut microbiome atlas model msp_0956, a genome-scale metabolic model of Fusobacterium sp. clos 1 1 (metagenomic species pangenome msp_0956): subsystems with one or two reactions
The model file names no subsystems; reactions are grouped by the subsystem or pathway that their identifiers have in BiGG, VMH, KEGG or MetaCyc, so a group may be only a fragment of its pathway.

(aminomethyl)phosphonate degradation
- H2O + PPi → 2 Phosphate + 2 H+ in the cytosol. Pyrophosphate phosphohydrolase (EC 3.6.1.1), no gene assigned.

C5-Branched dibasic acid metabolism
- L-threo-3-Methylaspartate ⇌ L-Glutamate in the cytosol. L-threo-3-Methylaspartate carboxy-aminomethylmutase (EC 5.4.99.1), no gene assigned.
- L-threo-3-Methylaspartate ⇌ NH3 + Mesaconate in the cytosol. L-threo-3-Methylaspartate ammonia-lyase (EC 4.3.1.2), no gene assigned.

superoxide radicals degradation
- 2 O2- → O2 + H2O2 in the cytosol. Superoxide:superoxide oxidoreductase (EC 1.15.1.1), no gene assigned.

glucose and glucose-1-phosphate degradation
- H2O + Glucose-1-phosphate → Phosphate + D-Glucose + H+ in the cytosol. D-Glucose-1-phosphate phosphohydrolase (EC 3.1.3.10), no gene assigned.

Carbon fixation pathways in prokaryotes
- Acetyl-CoA + Oxaloacetate → (3S)-Citryl-CoA in the cytosol. (3S)-Citryl-CoA oxaloacetate-lyase (EC 4.1.3.34), no gene assigned.

D-Alanine metabolism
- L-Alanine ⇌ D-Alanine in the cytosol. L-Alanine racemase (EC 5.1.1.1), no gene assigned.
- ATP + 2 D-Alanine → ADP + Phosphate + H+ + Ala-Ala in the cytosol. D-AlanineD-Alanine ligase (ADP-forming) (EC 6.3.2.4), no gene assigned.

superpathway of chorismate metabolism
- H2O + GTP → Formate + H+ + 7,8-Dihydroneopterin 3'-triphosphate in the cytosol. GTP 7,8-8,9-dihydrolase (EC 3.5.4.16), no gene assigned.

beta-Alanine metabolism
- L-Aspartate + H+ → CO2 + beta-Alanine in the cytosol. L-Aspartate 1-carboxy-lyase (EC 4.1.1.11, 4.1.1.15), no gene assigned.
- Acrylyl-CoA + FADH2 → FAD + Propionyl-CoA in the cytosol. Propanoyl-CoA:(acceptor) 2,3-oxidoreductase (EC 1.3.99.3), no gene assigned.

Phosphonate and phosphinate metabolism
- Phosphoenolpyruvate → H+ + 3-Phosphonopyruvate in the cytosol. Phosphoenolpyruvate 2,3-phosphonomutase (EC 5.4.2.9), no gene assigned.
- Pyruvate + Ciliatine ⇌ L-Alanine + Phosphonoacetaldehyde in the cytosol. (2-Aminoethyl)phosphonate:pyruvate aminotransferase (EC 2.6.1.37), no gene assigned.

beta-alanine biosynthesis II
- ATP + CoA + H+ + Propionate → PPi + AMP + Propionyl-CoA in the cytosol. Propanoate:CoA ligase (AMP-forming) (EC 6.2.1.17, 6.2.1.1), no gene assigned.

glycerol degradation V
- Phosphoenolpyruvate + Glycerone → Pyruvate + Glycerone-phosphate in the cytosol. Phosphoenolpyruvate:glycerone phosphotransferase (EC 2.7.1.121), no gene assigned.

choline-O-sulfate degradation
- H2O + Choline sulfate → Sulfate + H+ + Choline in the cytosol. Choline sulfate sulfohydrolase (EC 3.1.6.6), no gene assigned.

Carbon fixation in photosynthetic organisms
- D-fructose-6-phosphate + Glyceraldehyde3-phosphate ⇌ D-Xylulose5-phosphate + D-Erythrose4-phosphate in the cytosol. D-Fructose 6-phosphate:D-glyceraldehyde-3-phosphate glycolaldehyde (EC 2.2.1.1), no gene assigned.
- Sedoheptulose 1,7-bisphosphate ⇌ Glycerone-phosphate + D-Erythrose4-phosphate in the cytosol. Sedoheptulose 1,7-bisphosphate D-glyceraldehyde-3-phosphate-lyase (EC 4.1.2.13), no gene assigned.

Fatty acid elongation
- CoA + 3-Oxohexanoyl-CoA → Acetyl-CoA + Butyryl-CoA in the cytosol. Acetyl-CoA:acetyl-CoA C-acetyltransferase (EC 2.3.1.9, 2.3.1.16), no gene assigned.

Inositol phosphate metabolism
- H2O + Inositol 1-phosphate → Phosphate + H+ + L-Inositol in the cytosol. myo-Inositol 1-phosphate phosphahydrolase (EC 3.1.3.25), no gene assigned.
- H2O + Inositol 4-phosphate → Phosphate + H+ + L-Inositol in the cytosol. myo-Inositol 4-phosphate phosphahydrolase (EC 3.1.3.25), no gene assigned.

Synthesis and degradation of ketone bodies
- HMG-CoA ⇌ Acetyl-CoA + Acetoacetate in the cytosol. (S)-3-Hydroxy-3-methylglutaryl-CoA acetoacetate-lyase (EC 4.1.3.4), no gene assigned.

superpathway of (Kdo)2-lipid A biosynthesis
- D-Arabinose5-phosphate ⇌ D-Ribulose5-phosphate in the cytosol. D-Arabinose-5-phosphate ketol-isomerase (EC 5.3.1.13), no gene assigned.

sedoheptulose bisphosphate bypass
- ATP + Sedoheptulose7-phosphate → ADP + Sedoheptulose 1,7-bisphosphate in the cytosol. ATP:Sedoheptulose 7-phosphate 1-phosphotransferase (EC 2.7.1.11), no gene assigned.

L-lysine biosynthesis I
- Pyruvate + L-Aspartate4-semialdehyde → 2 H2O + H+ + Dihydrodipicolinate in the cytosol. L-Aspartate-4-semialdehyde hydro-lyase (adding pyruvate and (EC 4.2.1.52), no gene assigned.

Cyanoamino acid metabolism
- H2O + (R)-Amygdalin → D-Glucose + (R)-Prunasin in the cytosol. amygdalin beta-glucosidase (EC 3.2.1.117), no gene assigned.
- H2O + (R)-Prunasin → D-Glucose + Mandelonitrile in the cytosol. (R)-Prunasin beta-D-glucohydrolase (EC 3.2.1.118), no gene assigned.

glycocholate metabolism (bacteria)
- NADH + H+ + 3alpha,12alpha-Dihydroxy-7-oxo-5beta-cholanate → NAD + Cholate in the cytosol. 3alpha,7alpha,12alpha-Trihydroxy-5beta-cholanate:NAD+ (EC 1.1.1.159), no gene assigned.

phenylmercury acetate degradation
- NADP + Hg → NADPH + H+ + Hg2+ in the cytosol. Hg:NADP+ oxidoreductase (EC 1.16.1.1), no gene assigned.

Tryptophan metabolism
- H2O + Indole-3-acetamide → NH3 + Indoleacetate in the cytosol. Indole-3-acetamide amidohydrolase (EC 3.5.1.4), no gene assigned.

Sphingolipid metabolism
- H2O + LacCer → beta D-Galactose + Glucocerebroside in the cytosol. beta-D-Galactosyl-1,4-beta-D-glucosylceramide galactohydrolase (EC 3.2.1.23), no gene assigned.
- H2O + GM4 → Neu5Ac + Cerebroside in the cytosol. Acylneuraminyl hydrolase (EC 3.2.1.18), no gene assigned.

L-asparagine degradation III (mammalian)
- H2O + N4-(Acetyl-beta-D-glucosaminyl)asparagine ⇌ L-Aspartate + H+ + N-Acetyl-beta-D-glucosaminylamine in the cytosol. N4-(beta-N-Acetyl-D-glucosaminyl)-L-asparagine amidohydrolase (EC 3.5.1.26), no gene assigned.

Valine, leucine and isoleucine degradation
- FADH2 + Dimethylacryloyl-CoA → FAD + Isovaleryl-CoA in the cytosol. 3-Methylbutanoyl-CoA:(acceptor) 2,3-oxidoreductase (EC 1.3.99.3, 1.3.99.10), no gene assigned.
- ATP + H2CO3 + Dimethylacryloyl-CoA ⇌ ADP + Phosphate + H+ + 3-Methylglutaconyl-CoA in the cytosol. 3-Methylcrotonoyl-CoA:carbon-dioxide ligase (ADP-forming) (EC 6.4.1.4), no gene assigned.

D-Arginine and D-ornithine metabolism
- H2O + NADP + 2,4-Diaminopentanoate ⇌ NADPH + NH3 + H+ + 2-Amino-4-oxopentanoate in the cytosol. D-threo-2,4-diaminopentanoate:NADP+ oxidoreductase(phosphorylating) (EC 1.2.1.12, 1.4.1.12), no gene assigned.

Ether lipid metabolism
- H2O + 2-Acetyl-1-alkyl-sn-glycero-3-phosphocholine → Acetate + H+ + 1-Alkyl-sn-glycero-3-phosphocholine in the cytosol. 1-Alkyl-2-acetyl-sn-glycero-3-phosphocholine acetohydrolase (EC 3.1.1.47), no gene assigned.
- Acyl-CoA + 1-Alkyl-sn-glycero-3-phosphate → CoA + 2-Acyl-1-alkyl-sn-glycero-3-phosphate in the cytosol. Acetyl-CoA:1-alkyl-sn-glycero-3-phosphate 2-O-acetyltransferase (EC 2.3.1.51), no gene assigned.

Phenylpropanoid biosynthesis
- H2O + beta-D-Glucosyl-2-coumarinate → D-Glucose + 2-Coumarinate in the cytosol. beta-D-Glucosyl-2-coumarinate glucohydrolase (EC 3.2.1.21), no gene assigned.
- S-Adenosyl-L-methionine + 5-Hydroxyferuloyl-CoA ⇌ S-Adenosyl-homocysteine + H+ + Sinapoyl-CoA in the cytosol. S-adenosyl-L-methionine:caffeoyl-CoA 3-O-methyltransferase (EC 2.1.1.104), no gene assigned.

Styrene degradation
- Acetate + Lactoyl-CoA ⇌ Acetyl-CoA + L-Lactate in the cytosol. rxn03798 (EC 2.8.3.1), no gene assigned.

poly(ribitol phosphate) wall teichoic acid biosynthesis I (B. subtilis)
- UDP-N-acetyl-D-mannosamine + Undecaprenyl diphospho N-acetyl-glucosamine ⇌ UDP + N-Acetyl-beta-D-mannosaminyl-1,4-N-acetyl-D- glucosaminyldiphosphoundecaprenol in the cytosol. UDP-N-acetyl-D-mannosamine:N-acetyl-beta-D- (EC 2.4.1.187), no gene assigned.

acetyl-CoA fermentation to butanoate II
- NADPH + H+ + Acetoacetyl-CoA → NADP + 3-Hydroxybutanoyl-CoA in the cytosol. (S)-3-Hydroxybutanoyl-CoA:NADP+ oxidoreductase (EC 1.1.1.157), no gene assigned.

Butirosin and neomycin biosynthesis
- NADPH + FMN + H+ → NADP + FMNH2 in the cytosol. FMNH2:NADP+ oxidoreductase (EC 1.5.1.29), no gene assigned.

Polyketide sugar unit biosynthesis
- 2 S-Adenosyl-L-methionine + dTDP-3-amino-3,6-dideoxy-D-glucose → 2 S-Adenosyl-homocysteine + 2 H+ + dTDP-D-mycaminose in the cytosol. rxn04301 (EC 2.1.1.235), no gene assigned.

Biosynthesis of ansamycins
- ribose-5-phosphate + Aminofructose 6-phosphate → Sedoheptulose7-phosphate + Iminoerythrose 4-phosphate in the cytosol. sedoheptulose-7-phosphate:D-glyceraldehyde-3-phosphate (EC 2.2.1.1), no gene assigned.

adenosylcobalamin biosynthesis II (aerobic)
- S-Adenosyl-homocysteine + H+ + Precorrin 2 → S-Adenosyl-L-methionine + Precorrin 1 in the cytosol. S-adenosyl-L-methionine:precorrin-1 C-methyltransferase (EC 2.1.1.107), no gene assigned.
- S-Adenosyl-homocysteine + H+ + Precorrin 1 → S-Adenosyl-L-methionine + UroporphyrinogenIII in the cytosol. S-adenosyl-L-methionine:uroporphyrinogen-III C-methyltransferase (EC 2.1.1.107), no gene assigned.

long-chain fatty acid activation
- ATP + CoA + H+ + Myristic acid → PPi + AMP + Myristoyl-CoA in the cytosol. fatty-acid--CoA ligase (tetradecanoate) (EC 6.2.1.3), no gene assigned.

N-Glycan biosynthesis
- GDP-mannose + Dolichyl phosphate ⇌ GDP + Dolichyl phosphate D-mannose in the cytosol. GDPmannose:dolichyl-phosphate O-beta-D-mannosyltransferase (EC 2.4.1.83), no gene assigned.

Penicillin and cephalosporin biosynthesis
- H2O + Penam → H+ + Penicilloic acid in the cytosol. Penicillin hydrolase (EC 3.5.2.6), no gene assigned.

UREA CYCLE
- 2 ATP + NH3 + H2CO3 → 2 ADP + Phosphate + H+ + Carbamoylphosphate in the cytosol. rxn07456 (EC 6.3.5.5), no gene assigned.

Ascorbate and aldarate metabolism
- L-Ascorbate + H+ + Protein N-pros-phosphohistidine → Protein histidine + L-Ascorbate 6-phosphate in the cytosol. rxn07486 (EC 2.7.1.69), no gene assigned.
- H2O + L-Galactose 1-phosphate → Phosphate + H+ + L-Galactose in the cytosol. rxn07489 (EC 3.1.3.-), no gene assigned.

Biosynthesis of unsaturated fatty acids
- NADPH + H+ + 3-Oxostearoyl-CoA → NADP + 3-Hydroxystearoyl-CoA in the cytosol. rxn07573 (EC 1.1.1.-), no gene assigned.

superpathway of fatty acid biosynthesis II (plant)
- NADH + H+ + (2E)-Hexadecenoyl-[acp] → NAD + Palmitoyl-ACP in the cytosol. enoyl-[acyl-carrier-protein] reductase (NADH) (n-C16:0) (EC 1.3.1.9), no gene assigned.

superpathway of phospholipid biosynthesis I (bacteria)
- Glycerol-3-phosphate + strcoa → CoA + 1-octadecanoyl-sn-glycerol 3-phosphate in the cytosol. stearoyl-glycerol-3-phosphate O-acyltransferase (EC 2.3.1.15), no gene assigned.

sulfide oxidation III (persulfide dioxygenase)
- H2O + O2 + S-Sulfanylglutathione → GSH + Sulfite in the cytosol. S-sulfanylglutathione:oxygen oxidoreductase (EC 1.13.11.18), no gene assigned.

ATP biosynthesis
- ADP [cytosol] + Phosphate [cytosol] + 4 H+ [extracellularC] → H2O [cytosol] + ATP [cytosol] + 3 H+ [cytosol]. ATP synthase (four protons for one ATP) (periplasm) (EC 3.6.3.14, 7.1.2.2), no gene assigned.

L-leucine degradation I
- ADP + Phosphate + Isovaleryl-CoA → ATP + CoA + Isovaleric acid in the cytosol. 4-Methyl-2-oxopentanoate:NAD+ oxidoreductase (EC 1.2.1.25), no gene assigned.